One subsystem of SRR9222068.asm1 (Gibbons-Lab/2021_microbiome_course_data), a genome-scale metabolic model of an organism or community that the file does not name: 181 reactions and 120 genes (part 2 of 2).
The model file names no subsystems; reactions are grouped by the subsystem or pathway that their identifiers have in BiGG, VMH, KEGG or MetaCyc, so a group may be only a fragment of its pathway.

96. Nitrogen exchange, diffusion (periplasm)
   Nitrogen [periplasm] ⇌ Nitrogen [cytosol]

97. Ammonia transport out via proton antiport
   H+ [periplasm] + Ammonium [cytosol] → H+ [cytosol] + Ammonium [periplasm]
   Genes: k79_123_39

98. NMN permease (periplasm)
   NMN [periplasm] → NMN [cytosol]
   Genes: k79_185_2

99. Nitrate transport via ABC system (periplasm), EC 3.6.3.26
   ATP [cytosol] + H2O [cytosol] + Nitrate [periplasm] → ADP [cytosol] + H+ [cytosol] + Nitrate [cytosol] + Phosphate [cytosol]
   Genes: k79_13_39 or k79_187_41 or (k79_13_38 and k79_13_39) or (k79_13_39 and k79_187_41) or (k79_13_38 and k79_13_39 and k79_187_41)

100. Ornithine transport via ABC system (periplasm), EC 3.6.3.21
   ATP [cytosol] + H2O [cytosol] + Ornithine [periplasm] → ADP [cytosol] + H+ [cytosol] + Ornithine [cytosol] + Phosphate [cytosol]
   Genes: k79_162_10 or k79_186_29 or (k79_162_10 and k79_192_48) or (k79_162_10 and k79_57_5) or (k79_113_9 and k79_162_10 and k79_192_50)

101. Phosphatidate transport via ABC system (n-C12:0, periplasm)
   ATP [cytosol] + H2O [cytosol] + 1,2-didodecanoyl-sn-glycerol 3-phosphate [cytosol] → ADP [cytosol] + H+ [cytosol] + 1,2-didodecanoyl-sn-glycerol 3-phosphate [periplasm] + Phosphate [cytosol]
   Genes: k79_91_6

102. Phosphatidate transport via ABC system (n-C14:0, periplasm)
   ATP [cytosol] + H2O [cytosol] + 1,2-ditetradecanoyl-sn-glycerol 3-phosphate [cytosol] → ADP [cytosol] + H+ [cytosol] + 1,2-ditetradecanoyl-sn-glycerol 3-phosphate [periplasm] + Phosphate [cytosol]
   Genes: k79_91_6

103. Phosphatidate transport via ABC system (n-C14:1, periplasm)
   ATP [cytosol] + H2O [cytosol] + 1,2-ditetradec-7-enoyl-sn-glycerol 3-phosphate [cytosol] → ADP [cytosol] + H+ [cytosol] + 1,2-ditetradec-7-enoyl-sn-glycerol 3-phosphate [periplasm] + Phosphate [cytosol]
   Genes: k79_91_6

104. Phosphatidate transport via ABC system (n-C16:0, periplasm)
   ATP [cytosol] + H2O [cytosol] + 1,2-dihexadecanoyl-sn-glycerol 3-phosphate [cytosol] → ADP [cytosol] + H+ [cytosol] + 1,2-dihexadecanoyl-sn-glycerol 3-phosphate [periplasm] + Phosphate [cytosol]
   Genes: k79_91_6

105. Phosphatidate transport via ABC system (n-C16:1, periplasm)
   ATP [cytosol] + H2O [cytosol] + 1,2-dihexadec-9-enoyl-sn-glycerol 3-phosphate [cytosol] → ADP [cytosol] + H+ [cytosol] + 1,2-dihexadec-9-enoyl-sn-glycerol 3-phosphate [periplasm] + Phosphate [cytosol]
   Genes: k79_91_6

106. Phosphatidate transport via ABC system (n-C18:0, periplasm)
   ATP [cytosol] + H2O [cytosol] + 1,2-dioctadecanoyl-sn-glycerol 3-phosphate [cytosol] → ADP [cytosol] + H+ [cytosol] + 1,2-dioctadecanoyl-sn-glycerol 3-phosphate [periplasm] + Phosphate [cytosol]
   Genes: k79_91_6

107. Phosphatidate transport via ABC system (n-C18:1, periplasm)
   ATP [cytosol] + H2O [cytosol] + 1,2-dioctadec-11-enoyl-sn-glycerol 3-phosphate [cytosol] → ADP [cytosol] + H+ [cytosol] + 1,2-dioctadec-11-enoyl-sn-glycerol 3-phosphate [periplasm] + Phosphate [cytosol]
   Genes: k79_91_6

108. Phosphatidylethanolamine transport via ABC system (n-C12:0, periplasm)
   ATP [cytosol] + H2O [cytosol] + Phosphatidylethanolamine (didodecanoyl, n-C12:0) [cytosol] → ADP [cytosol] + H+ [cytosol] + Phosphatidylethanolamine (didodecanoyl, n-C12:0) [periplasm] + Phosphate [cytosol]
   Genes: k79_91_6

109. Phosphatidylethanolamine transport via ABC system (n-C14:1, periplasm)
   ATP [cytosol] + H2O [cytosol] + Phosphatidylethanolamine (ditetradec-7-enoyl, n-C14:1) [cytosol] → ADP [cytosol] + H+ [cytosol] + Phosphatidylethanolamine (ditetradec-7-enoyl, n-C14:1) [periplasm] + Phosphate [cytosol]
   Genes: k79_91_6

110. Phosphatidylethanolamine transport via ABC system (n-C16:1, periplasm)
   ATP [cytosol] + H2O [cytosol] + Phosphatidylethanolamine (dihexadec-9enoyl, n-C16:1) [cytosol] → ADP [cytosol] + H+ [cytosol] + Phosphatidylethanolamine (dihexadec-9enoyl, n-C16:1) [periplasm] + Phosphate [cytosol]
   Genes: k79_91_6

111. Phosphatidylglycerol transport via ABC system (n-C12:0, periplasm)
   ATP [cytosol] + H2O [cytosol] + Phosphatidylglycerol (didodecanoyl, n-C12:0) [cytosol] → ADP [cytosol] + H+ [cytosol] + Phosphatidylglycerol (didodecanoyl, n-C12:0) [periplasm] + Phosphate [cytosol]
   Genes: k79_91_6

112. Phosphatidylglycerol transport via ABC system (n-C14:0, periplasm)
   ATP [cytosol] + H2O [cytosol] + Phosphatidylglycerol (ditetradecanoyl, n-C14:0) [cytosol] → ADP [cytosol] + H+ [cytosol] + Phosphatidylglycerol (ditetradecanoyl, n-C14:0) [periplasm] + Phosphate [cytosol]
   Genes: k79_91_6

113. Phosphatidylglycerol transport via ABC system (n-C14:1, periplasm)
   ATP [cytosol] + H2O [cytosol] + Phosphatidylglycerol (ditetradec-7-enoyl, n-C14:1) [cytosol] → ADP [cytosol] + H+ [cytosol] + Phosphatidylglycerol (ditetradec-7-enoyl, n-C14:1) [periplasm] + Phosphate [cytosol]
   Genes: k79_91_6

114. Phosphatidylglycerol transport via ABC system (n-C16:0, periplasm)
   ATP [cytosol] + H2O [cytosol] + Phosphatidylglycerol (dihexadecanoyl, n-C16:0) [cytosol] → ADP [cytosol] + H+ [cytosol] + Phosphatidylglycerol (dihexadecanoyl, n-C16:0) [periplasm] + Phosphate [cytosol]
   Genes: k79_91_6

115. Phosphatidylglycerol transport via ABC system (n-C16:1, periplasm)
   ATP [cytosol] + H2O [cytosol] + Phosphatidylglycerol (dihexadec-9-enoyl, n-C16:1) [cytosol] → ADP [cytosol] + H+ [cytosol] + Phosphatidylglycerol (dihexadec-9-enoyl, n-C16:1) [periplasm] + Phosphate [cytosol]
   Genes: k79_91_6

116. Phosphatidylglycerol transport via ABC system (n-C18:0, periplasm)
   ATP [cytosol] + H2O [cytosol] + Phosphatidylglycerol (dioctadecanoyl, n-C18:0) [cytosol] → ADP [cytosol] + H+ [cytosol] + Phosphatidylglycerol (dioctadecanoyl, n-C18:0) [periplasm] + Phosphate [cytosol]
   Genes: k79_91_6

117. Phosphatidylglycerol transport via ABC system (n-C18:1, periplasm)
   ATP [cytosol] + H2O [cytosol] + Phosphatidylglycerol (dioctadec-11-enoyl, n-C18:1) [cytosol] → ADP [cytosol] + H+ [cytosol] + Phosphatidylglycerol (dioctadec-11-enoyl, n-C18:1) [periplasm] + Phosphate [cytosol]
   Genes: k79_91_6

118. Phosphatidylglycerophosphate transport via ABC system (n-C12:0, periplasm)
   ATP [cytosol] + H2O [cytosol] + Phosphatidylglycerophosphate (didodecanoyl, n-C12:0) [cytosol] → ADP [cytosol] + H+ [cytosol] + Phosphatidylglycerophosphate (didodecanoyl, n-C12:0) [periplasm] + Phosphate [cytosol]
   Genes: k79_91_6

119. Phosphatidylglycerophosphate transport via ABC system (n-C14:0, periplasm)
   ATP [cytosol] + H2O [cytosol] + Phosphatidylglycerophosphate (ditetradecanoyl, n-C14:0) [cytosol] → ADP [cytosol] + H+ [cytosol] + Phosphatidylglycerophosphate (ditetradecanoyl, n-C14:0) [periplasm] + Phosphate [cytosol]
   Genes: k79_91_6

120. Phosphatidylglycerophosphate transport via ABC system (n-C14:1, periplasm)
   ATP [cytosol] + H2O [cytosol] + Phosphatidylglycerophosphate (ditetradec-7-enoyl, n-C14:1) [cytosol] → ADP [cytosol] + H+ [cytosol] + Phosphatidylglycerophosphate (ditetradec-7-enoyl, n-C14:1) [periplasm] + Phosphate [cytosol]
   Genes: k79_91_6

121. Phosphatidylglycerophosphate transport via ABC system (n-C16:0, periplasm)
   ATP [cytosol] + H2O [cytosol] + Phosphatidylglycerophosphate (dihexadecanoyl, n-C16:0) [cytosol] → ADP [cytosol] + H+ [cytosol] + Phosphatidylglycerophosphate (dihexadecanoyl, n-C16:0) [periplasm] + Phosphate [cytosol]
   Genes: k79_91_6

122. Phosphatidylglycerophosphate transport via ABC system (n-C16:1, periplasm)
   ATP [cytosol] + H2O [cytosol] + Phosphatidylglycerophosphate (dihexadec-9-enoyl, n-C16:1) [cytosol] → ADP [cytosol] + H+ [cytosol] + Phosphatidylglycerophosphate (dihexadec-9-enoyl, n-C16:1) [periplasm] + Phosphate [cytosol]
   Genes: k79_91_6

123. Phosphatidylglycerophosphate transport via ABC system (n-C18:0, periplasm)
   ATP [cytosol] + H2O [cytosol] + Phosphatidylglycerophosphate (dioctadecanoyl, n-C18:0) [cytosol] → ADP [cytosol] + H+ [cytosol] + Phosphatidylglycerophosphate (dioctadecanoyl, n-C18:0) [periplasm] + Phosphate [cytosol]
   Genes: k79_91_6

124. Phosphatidylglycerophosphate transport via ABC system (n-C18:1, periplasm)
   ATP [cytosol] + H2O [cytosol] + Phosphatidylglycerophosphate (dioctadec-11-enoyl, n-C18:1) [cytosol] → ADP [cytosol] + H+ [cytosol] + Phosphatidylglycerophosphate (dioctadec-11-enoyl, n-C18:1) [periplasm] + Phosphate [cytosol]
   Genes: k79_91_6

125. Phosphate transport in via three Na+ symporter (periplasm)
   3 Sodium [periplasm] + Phosphate [periplasm] → 3 Sodium [cytosol] + Phosphate [cytosol]
   Genes: k79_99_33

126. L-Prolinylglycine (Pro-Gly) transport via ABC system (periplasm)
   ATP [cytosol] + H2O [cytosol] + L-Prolinylglycine [periplasm] → ADP [cytosol] + H+ [cytosol] + Phosphate [cytosol] + L-Prolinylglycine [cytosol]
   Genes: (k79_146_58 and k79_146_59 and k79_146_60 and k79_146_61) or (k79_146_57 and k79_146_58 and k79_146_59 and k79_146_60 and k79_146_61) or (k79_146_58 and k79_146_59 and k79_146_60 and k79_146_61 and k79_147_14) or (k79_146_58 and k79_146_59 and k79_146_60 and k79_146_61 and k79_75_21)

127. L-proline transport via ABC system (periplasm)
   ATP [cytosol] + H2O [cytosol] + L-Proline [periplasm] → ADP [cytosol] + H+ [cytosol] + Phosphate [cytosol] + L-Proline [cytosol]
   Genes: k79_102_20 or k79_102_33 or k79_106_70 or k79_187_41 or (k79_162_11 and k79_57_6)

128. Pseudouridine transport via permease
   Pseudouridine [periplasm] → Pseudouridine [cytosol]
   Genes: k79_152_67

129. Putrescine transport via ABC system (periplasm), EC 3.6.3.31
   ATP [cytosol] + H2O [cytosol] + Putrescine [periplasm] → ADP [cytosol] + H+ [cytosol] + Phosphate [cytosol] + Putrescine [cytosol]
   Genes: k79_126_27 or k79_126_29 or (k79_126_29 and k79_95_20) or (k79_126_27 and k79_126_28 and k79_126_29) or (k79_126_28 and k79_146_14 and k79_95_21) or (k79_126_26 and k79_126_27 and k79_126_28 and k79_126_29) or (k79_126_27 and k79_126_28 and k79_126_29 and k79_95_23)

130. D-ribose transport via ABC system (periplasm), EC 3.6.3.17
   ATP [cytosol] + H2O [cytosol] + D-Ribose [periplasm] → ADP [cytosol] + H+ [cytosol] + Phosphate [cytosol] + D-Ribose [cytosol]
   Genes: k79_106_45 or k79_24_38

131. Salmochelin S4 transport via ABC system periplasm
   ATP [cytosol] + H2O [cytosol] + Salmochelin-S4 [cytosol] → ADP [cytosol] + H+ [cytosol] + Phosphate [cytosol] + Salmochelin-S4 [periplasm]
   Genes: k79_182_30 or k79_91_6

132. Sulfite transport via ABC system (periplasm)
   ATP [cytosol] + H2O [cytosol] + Sulfite [periplasm] → ADP [cytosol] + H+ [cytosol] + Phosphate [cytosol] + Sulfite [cytosol]
   Genes: k79_146_14 or (k79_136_20 and k79_13_39)

133. Sucrose transport via PEP:Pyr  (periplasm)
   Phosphoenolpyruvate [cytosol] + Sucrose [periplasm] → Pyruvate [cytosol] + Sucrose 6-phosphate [cytosol]
   Genes: k79_186_46 or (k79_146_4 and k79_146_6) or (k79_146_4 and k79_146_6 and k79_152_14)

134. D Tagatose transport via PEPPyr PTS periplasm
   Phosphoenolpyruvate [cytosol] + D-Tagatose [periplasm] → Pyruvate [cytosol] + D-Tagatose-1-phosphate [cytosol]
   Genes: k79_106_30 and k79_146_6

135. Thymidine transport in via proton symport (periplasm)
   H+ [periplasm] + Thymidine [periplasm] → H+ [cytosol] + Thymidine [cytosol]
   Genes: k79_152_67

136. L-threonine transport via ABC system (periplasm)
   ATP [cytosol] + H2O [cytosol] + L-Threonine [periplasm] → ADP [cytosol] + H+ [cytosol] + Phosphate [cytosol] + L-Threonine [cytosol]
   Genes: k79_106_70 or k79_182_25 or k79_66_20

137. Trinitrotoluene transport via diffusion  periplasm to cytosol  irreversible
   2 4 6 Trinitrotoluene [periplasm] → 2 4 6 Trinitrotoluene [cytosol]

138. Trehalose transport via PEP:Pyr PTS (periplasm), EC 2.7.1.69
   Phosphoenolpyruvate [cytosol] + Trehalose [periplasm] → Pyruvate [cytosol] + Alpha,alpha'-Trehalose 6-phosphate [cytosol]
   Genes: (k79_106_59 and k79_146_4) or (k79_146_4 and k79_146_6) or (k79_106_59 and k79_146_4 and k79_146_6)

139. Uric acid transporter
   H+ [periplasm] + Urate [periplasm] → H+ [cytosol] + Urate [cytosol]
   Genes: k79_123_64

140. Uracil transport in via proton symport (periplasm)
   H+ [periplasm] + Uracil [periplasm] → H+ [cytosol] + Uracil [cytosol]
   Genes: k79_123_64 or k79_13_5

141. Urea transport via facilitate diffusion (periplasm)
   Urea [periplasm] ⇌ Urea [cytosol]

142. Xanthine transport in via proton symport (periplasm)
   H+ [periplasm] + Xanthine [periplasm] → H+ [cytosol] + Xanthine [cytosol]
   Genes: k79_123_64 or k79_13_5

143. Xanthine reversible transport (periplasm)
   Xanthine [periplasm] ⇌ Xanthine [cytosol]

144. D-xylose transport via ABC system (periplasm)
   ATP [cytosol] + H2O [cytosol] + D-Xylose [periplasm] → ADP [cytosol] + H+ [cytosol] + Phosphate [cytosol] + D-Xylose [cytosol]
   Genes: k79_24_38

145. D-xylose transport in via proton symport (periplasm)
   H+ [periplasm] + D-Xylose [periplasm] → H+ [cytosol] + D-Xylose [cytosol]
   Genes: k79_180_30

146. Cadmium (Cd+2) transport out via proton antiport (periplasm)
   Cadmium [cytosol] + H+ [periplasm] + Potassium [periplasm] → Cadmium [periplasm] + H+ [cytosol] + Potassium [cytosol]
   Genes: k79_152_53

147. Ammonium transport out via K+ antiport (periplasm)
   Potassium [cytosol] + Ammonium [periplasm] → Potassium [periplasm] + Ammonium [cytosol]
   Genes: k79_182_20

148. Cobalt transport out via proton antiporter (periplasm)
   Co2+ [cytosol] + H+ [periplasm] + Potassium [periplasm] → Co2+ [periplasm] + H+ [cytosol] + Potassium [cytosol]
   Genes: k79_152_53

149. Iron(II) transport out via antiport (periplasm)
   Fe2+ [cytosol] + H+ [periplasm] + Potassium [periplasm] → Fe2+ [periplasm] + H+ [cytosol] + Potassium [cytosol]
   Genes: k79_152_53

150. Iron (II) transport via ABC system (GTP) (periplasm)
   Fe2+ [periplasm] + GTP [cytosol] + H2O [cytosol] → Fe2+ [cytosol] + GDP [cytosol] + H+ [cytosol] + Phosphate [cytosol]
   Genes: k79_167_6 or k79_74_21

151. Nickel transport out via antiport (periplasm)
   H+ [periplasm] + Potassium [periplasm] + Nickel [cytosol] → H+ [cytosol] + Potassium [cytosol] + Nickel [periplasm]
   Genes: k79_152_53

152. Zinc transport out via antiport (periplasm)
   H+ [periplasm] + Potassium [periplasm] + Zinc [cytosol] → H+ [cytosol] + Potassium [cytosol] + Zinc [periplasm]
   Genes: k79_152_53

153. D-carnitine transport via ABC system (periplasm)
   ATP [cytosol] + D-Carnitine [periplasm] + H2O [cytosol] → ADP [cytosol] + D-Carnitine [cytosol] + H+ [cytosol] + Phosphate [cytosol]
   Genes: k79_102_33 or k79_106_70

154. L-carnitine/D-carnitine antiporter (periplasm)
   D-Carnitine [cytosol] + L-Carnitine [periplasm] → D-Carnitine [periplasm] + L-Carnitine [cytosol]

155. Chromate transport via ABC system (periplasm)
   ATP [cytosol] + Chromate [periplasm] + H2O [cytosol] → ADP [cytosol] + Chromate [cytosol] + H+ [cytosol] + Phosphate [cytosol]
   Genes: k79_146_14 or (k79_136_20 and k79_13_39)

156. Chromate transport out via proton antiport (cytoplasm to periplasm)
   Chromate [cytosol] + H+ [periplasm] → Chromate [periplasm] + H+ [cytosol]
   Genes: k79_72_3

157. L-cysteine export via ABC system (cytoplasm to periplasm), EC 3.6.3.21
   ATP [cytosol] + L-Cysteine [cytosol] + H2O [cytosol] → ADP [cytosol] + L-Cysteine [periplasm] + H+ [cytosol] + Phosphate [cytosol]
   Genes: (k79_113_39 and k79_136_71) or (k79_136_71 and k79_182_31) or (k79_136_71 and k79_91_5)

158. L-cysteine uptake via ABC system (periplasm), EC 3.6.3.21
   ATP [cytosol] + L-Cysteine [periplasm] + H2O [cytosol] → ADP [cytosol] + L-Cysteine [cytosol] + H+ [cytosol] + Phosphate [cytosol]
   Genes: (k79_113_10 and k79_113_9 and k79_192_50) or (k79_113_9 and k79_192_50 and k79_57_6)

159. Formate transport via proton symport (uptake only, periplasm)
   Formate [periplasm] + H+ [periplasm] → Formate [cytosol] + H+ [cytosol]
   Genes: k79_140_24

160. Formate transport via diffusion (cytoplasm to periplasm)
   Formate [cytosol] → Formate [periplasm]
   Genes: k79_140_24

161. Glycine betaine transport via ABC system (periplasm)
   ATP [cytosol] + Glycine betaine [periplasm] + H2O [cytosol] → ADP [cytosol] + Glycine betaine [cytosol] + H+ [cytosol] + Phosphate [cytosol]
   Genes: k79_102_33 or k79_106_44 or k79_152_62 or k79_187_41 or k79_75_5 or k79_75_54

162. Glycine betaine transport via proton antiport (periplasm)
   Glycine betaine [cytosol] + H+ [periplasm] → Glycine betaine [periplasm] + H+ [cytosol]

163. Glutathione export via ABC system (cytoplasm to periplasm)
   ATP [cytosol] + Reduced glutathione [cytosol] + H2O [cytosol] → ADP [cytosol] + Reduced glutathione [periplasm] + H+ [cytosol] + Phosphate [cytosol]
   Genes: k79_91_6 or (k79_113_39 and k79_136_71) or (k79_136_71 and k79_182_31) or (k79_136_71 and k79_91_5)

164. Reduced glutathione via ABC system (periplasm)
   ATP [cytosol] + Reduced glutathione [periplasm] + H2O [cytosol] → ADP [cytosol] + Reduced glutathione [cytosol] + H+ [cytosol] + Phosphate [cytosol]
   Genes: (k79_146_57 and k79_146_58 and k79_177_54 and k79_75_23) or (k79_146_57 and k79_146_58 and k79_75_23 and k79_75_25) or (k79_146_58 and k79_147_14 and k79_75_23 and k79_75_25)

165. L-isoleucine transport via ABC system (periplasm)
   ATP [cytosol] + H2O [cytosol] + L-Isoleucine [periplasm] → ADP [cytosol] + H+ [cytosol] + L-Isoleucine [cytosol] + Phosphate [cytosol]
   Genes: k79_106_70 or k79_123_20 or k79_182_25 or k79_66_20 or (k79_162_11 and k79_57_6)

166. L-isoleucine transport out via proton antiport (periplasm)
   H+ [periplasm] + L-Isoleucine [cytosol] → H+ [cytosol] + L-Isoleucine [periplasm]
   Genes: k79_136_75

167. L-isoleucine reversible transport via proton symport (periplasm)
   H+ [periplasm] + L-Isoleucine [periplasm] → H+ [cytosol] + L-Isoleucine [cytosol]
   Genes: k79_152_97

168. L-leucine transport via ABC system (periplasm)
   ATP [cytosol] + H2O [cytosol] + L-Leucine [periplasm] → ADP [cytosol] + H+ [cytosol] + L-Leucine [cytosol] + Phosphate [cytosol]
   Genes: k79_102_20 or k79_106_70 or k79_123_20 or k79_182_25 or k79_66_20 or (k79_162_11 and k79_57_6)

169. L-leucine transport out via proton antiport (periplasm)
   H+ [periplasm] + L-Leucine [cytosol] → H+ [cytosol] + L-Leucine [periplasm]
   Genes: k79_136_75

170. L-leucine reversible transport via proton symport (periplasm)
   H+ [periplasm] + L-Leucine [periplasm] → H+ [cytosol] + L-Leucine [cytosol]
   Genes: k79_152_97

171. L-methionine transport via ABC system (periplasm)
   ATP [cytosol] + H2O [cytosol] + L-Methionine [periplasm] → ADP [cytosol] + H+ [cytosol] + L-Methionine [cytosol] + Phosphate [cytosol]
   Genes: (k79_162_11 and k79_57_6) or (k79_186_29 and k79_186_30) or (k79_102_31 and k79_102_32 and k79_102_33) or (k79_102_33 and k79_186_30 and k79_186_31) or (k79_186_29 and k79_186_30 and k79_186_31)

172. L-methionine tranport out via proton antiport (periplasm)
   H+ [periplasm] + L-Methionine [cytosol] → H+ [cytosol] + L-Methionine [periplasm]
   Genes: k79_136_75

173. Manganese transport in via permease (no H+)
   Manganese [cytosol] → Manganese [periplasm]
   Genes: k79_93_18

174. Manganese (Mn+2) transport in via proton symport (periplasm)
   H+ [periplasm] + Manganese [periplasm] → H+ [cytosol] + Manganese [cytosol]
   Genes: k79_106_47

175. Protoheme transport via ABC system  periplasm to cytosol
   ATP [cytosol] + H2O [cytosol] + Protoheme [periplasm] → ADP [cytosol] + H+ [cytosol] + Protoheme [cytosol] + Phosphate [cytosol]
   Genes: k79_111_48

176. Protoheme transport via ABC system (periplasm), EC 3.6.3.41
   ATP [cytosol] + H2O [cytosol] + Protoheme [cytosol] → ADP [cytosol] + H+ [cytosol] + Protoheme [periplasm] + Phosphate [cytosol]

177. Spermidine transport via ABC system (periplasm), EC 3.6.3.31
   ATP [cytosol] + H2O [cytosol] + Spermidine [periplasm] → ADP [cytosol] + H+ [cytosol] + Phosphate [cytosol] + Spermidine [cytosol]
   Genes: k79_126_27 or (k79_126_29 and k79_95_20) or (k79_126_28 and k79_146_14 and k79_95_21) or (k79_126_26 and k79_126_27 and k79_126_28 and k79_126_29)

178. Spermidine transport out via proton antiport (periplasm)
   H+ [periplasm] + Spermidine [cytosol] → H+ [cytosol] + Spermidine [periplasm]

179. L-valine transport via ABC system (periplasm)
   ATP [cytosol] + H2O [cytosol] + L-Valine [periplasm] → ADP [cytosol] + H+ [cytosol] + Phosphate [cytosol] + L-Valine [cytosol]
   Genes: k79_106_70 or k79_123_20 or k79_182_25 or k79_66_20 or (k79_162_11 and k79_57_6)

180. L-valine transport out via proton antiport (periplasm)
   H+ [periplasm] + L-Valine [cytosol] → H+ [cytosol] + L-Valine [periplasm]
   Genes: k79_136_75

181. L-valine reversible transport via proton symport (periplasm)
   H+ [periplasm] + L-Valine [periplasm] → H+ [cytosol] + L-Valine [cytosol]
   Genes: k79_152_97

Subsystem: Transport, Inner Membrane